One subsystem of phaeogem Ectocarpus sp6 SP, a genome-scale metabolic model of Ectocarpus: 3 reactions and 4 genes.

1. 2.4.1.101-RXN
   UDP-N-acetyl-α-D-glucosamine + Man5(GlcNAc)2-[protein] (isomer 5A1,2) -> H+ + Man5(GlcNAc)3-[protein] + UDP  (cytosol)
   Genes: (Ecto_sp6_S_contig103_892_1) or (Ecto_sp6_S_contig65_15360_1) or (Ecto_sp6_S_contig65_15359_1)

2. RXN-19009
   GDP-β-L-fucose + a β-D-GlcNAc-(1→2)-α-D-Man-(1→3)-[β-D-GlcNAc-(1→2)-α-D-Man-(1→6)]-[β-D-Xyl-(1→2)]-β-D-Man-(1→4)-β-D-GlcNAc-(1→4)-β-D-GlcNAc}-N-Asn-[protein] -> a β-D-GlcNAc-(1→2)-α-D-Man-(1→3)-[β-D-GlcNAc-(1→2)-α-D-Man-(1→6)]-[β-D-Xyl-(1→2)]-β-D-Man-(1→4)-β-D-GlcNAc-(1→4)-[α-L-Fuc-(1→3)]-β-D-GlcNAc}-N-Asn-[protein] + H+ + GDP  (cytosol)
   Genes: Ecto_sp6_S_contig5_13388_1

3. RXN-19011
   a β-D-Gal-(1→3)-β-D-GlcNAc-(1→2)-α-D-Man-(1→3)-[β-D-Gal-(1→3)-β-D-GlcNAc-(1→2)-α-D-Man-(1→6)]-[β-D-Xyl-(1→2)]-β-D-Man-(1→4)-β-D-GlcNAc-(1→4)-[α-L-Fuc-(1→3)]-β-D-GlcNAc-N-Asn-[protein] + 2 GDP-β-L-fucose -> a β-D-Gal-(1→3)-[α-L-Fuc-(1→4)]-β-D-GlcNAc-(1→2)-α-D-Man-(1→3)-[β-D-Gal-(1→3)-[α-L-Fuc-(1→4)]-β-D-GlcNAc-(1→2)-α-D-Man-(1→6)]-[β-D-Xyl-(1→2)]-β-D-Man-(1→4)-β-D-GlcNAc-(1→4)-[α-L-Fuc-(1→3)]-β-D-GlcNAc-N-Asn-[protein] + 2 GDP + 2 H+  (cytosol)
   Genes: Ecto_sp6_S_contig5_13388_1

Genes: Ecto_sp6_S_contig103_892_1, Ecto_sp6_S_contig65_15360_1, Ecto_sp6_S_contig65_15359_1, Ecto_sp6_S_contig5_13388_1

Subsystem: complex N-linked glycan biosynthesis (plants)